One subsystem of Gut microbiome atlas model msp_0858, a genome-scale metabolic model of [Clostridium] sp. CAG:433 (metagenomic species pangenome msp_0858): 40 reactions.
The model file names no subsystems; reactions are grouped by the subsystem or pathway that their identifiers have in BiGG, VMH, KEGG or MetaCyc, so a group may be only a fragment of its pathway.

- H2O + CMP <=> ribose-5-phosphate + Cytosine in the cytosol. Cytidine-5'-monophosphate phosphoribo(deoxyribo)hydrolase (EC 3.2.2.10), no gene assigned.
- Uracil + ribose-5-phosphate => H2O + Pseudouridine 5'-phosphate in the cytosol. Uracil hydro-lyase (adding D-ribose 5-phosphate) (EC 4.2.1.70), no gene assigned.
- H2O + Cytidine <=> D-Ribose + Cytosine in the cytosol. Cytidine ribohydrolase (EC 3.2.2.8), no gene assigned.
- Phosphate + H+ + Cytidine <=> Cytosine + Ribose 1-phosphate in the cytosol. Cytidine:orthophosphate alpha-D-ribosyltransferase (EC 2.4.2.2), no gene assigned.
- Phosphate + H+ + Uridine <=> Uracil + Ribose 1-phosphate in the cytosol. Uridine:orthophosphate ribosyltransferase (EC 2.4.2.2, 2.4.2.3), no gene assigned.
- Phosphate + H+ + Deoxyuridine <=> Uracil + deoxyribose-1-phosphate in the cytosol. deoxyuridine:orthophosphate 2-deoxy-D-ribosyltransferase (EC 2.4.2.1, 2.4.2.4, 2.4.2.23, 2.4.2.2), no gene assigned.
- Phosphate + H+ + Thymidine <=> Thymine + deoxyribose-1-phosphate in the cytosol. Thymidine:orthophosphate deoxyribosyltransferase (EC 2.4.2.4), no gene assigned.
- H2O + CMP => Phosphate + H+ + Cytidine in the cytosol. Cytidine-5'-monophosphate phosphohydrolase (EC 3.1.3.5, 3.1.3.5), no gene assigned.
- ATP + Cytidine => ADP + CMP in the cytosol. ATP:cytidine 5'-phosphotransferase (EC 2.7.1.48), no gene assigned.
- UTP + Cytidine => UDP + CMP in the cytosol. UTP:cytidine 5'-phosphotransferase (EC 2.7.1.48), no gene assigned.
- GTP + Cytidine => GDP + CMP in the cytosol. GTP:cytidine 5'-phosphotransferase (EC 2.7.1.48), no gene assigned.
- ITP + Cytidine => CMP + IDP in the cytosol. ITP:cytidine 5'-phosphotransferase (EC 2.7.1.48), no gene assigned.
- H2O + H+ + Cytidine => NH3 + Uridine in the cytosol. Cytidine aminohydrolase (EC 3.5.4.5), no gene assigned.
- ATP + Uridine => ADP + UMP in the cytosol. ATP:uridine 5'-phosphotransferase (EC 2.7.1.48), no gene assigned.
- ATP + UMP <=> ADP + UDP in the cytosol. ATP:nucleoside-phosphate phosphotransferase (EC 2.7.4.4, 2.7.4.14, 2.7.4.22, 2.7.4.-), no gene assigned.
- H2O + UMP => Phosphate + H+ + Uridine in the cytosol. Uridine 5'-monophosphate phosphohydrolase (EC 3.1.3.5, 3.1.3.5), no gene assigned.
- UTP + Uridine => UDP + UMP in the cytosol. UTP:uridine 5'-phosphotransferase (EC 2.7.1.48), no gene assigned.
- GTP + Uridine => GDP + UMP in the cytosol. GTP:uridine 5'-phosphotransferase (EC 2.7.1.48), no gene assigned.
- ITP + Uridine => IDP + UMP in the cytosol. ITP:uridine 5'-phosphotransferase (EC 2.7.1.48), no gene assigned.
- dGTP + Uridine => UMP + dGDP in the cytosol. dGTP:uridine 5'-phosphotransferase (EC 2.7.1.48), no gene assigned.
- Uridine + dUTP => UMP + dUDP in the cytosol. dUTP:uridine 5'-phosphotransferase (EC 2.7.1.48), no gene assigned.
- dGTP + Cytidine => CMP + dGDP in the cytosol. dGTP:cytidine 5'-phosphotransferase (EC 2.7.1.48), no gene assigned.
- dUTP + Cytidine => CMP + dUDP in the cytosol. dUTP:cytidine 5'-phosphotransferase (EC 2.7.1.48), no gene assigned.
- ATP + CMP <=> ADP + CDP in the cytosol. ATP:CMP phosphotransferase (EC 2.7.4.14), no gene assigned.
- H2O + ATP + L-Glutamine + UTP => ADP + Phosphate + L-Glutamate + CTP + 2 H+ in the cytosol. UTP:ammonia ligase(ADP-forming) (EC 6.3.4.2), no gene assigned.
- H2O + 2 H+ + 3-Ureidopropanoate => CO2 + NH3 + beta-Alanine in the cytosol. N-Carbamoyl-beta-alanine amidohydrolase (EC 3.5.1.6), no gene assigned.
- PRPP + Orotate => PPi + Orotidylic acid in the cytosol. Orotidine-5'-phosphate:pyrophosphate phosphoribosyltransferase (EC 2.4.2.10), no gene assigned.
- H2O + S-Dihydroorotate <=> H+ + N-Carbamoyl-L-aspartate in the cytosol. (S)-Dihydroorotate amidohydrolase (EC 3.5.2.3), no gene assigned.
- ATP + dTMP <=> ADP + dTDP in the cytosol. ATP:dTMP phosphotransferase (EC 2.7.4.12, 2.7.4.9), no gene assigned.
- H2O + H+ + Deoxycytidine => NH3 + Deoxyuridine in the cytosol. Deoxycytidine aminohydrolase (EC 3.5.4.14, 3.5.4.5), no gene assigned.
- ATP + Deoxyuridine => ADP + dUMP in the cytosol. ATP:deoxyuridine 5'-phosphotransferase (EC 2.7.1.21), no gene assigned.
- H2O + dUMP => Phosphate + H+ + Deoxyuridine in the cytosol. 5'-nucleotidase (dUMP) (EC 3.1.3.5, 3.1.3.5), no gene assigned.
- H2O + 2',3'-Cyclic UMP => 3'-UMP in the cytosol. 2',3'-Cyclic UMP 3'-nucleotidohydrolase (EC 3.1.4.16), no gene assigned.
- H2O + 3'-UMP => Phosphate + H+ + Uridine in the cytosol. Uridine 3'-monophosphate phosphohydrolase (EC 3.1.3.6), no gene assigned.
- H2O + 2',3'-Cyclic CMP => 3'-CMP in the cytosol. 2',3'-Cyclic CMP 3'-nucleotidohydrolase (EC 3.1.4.16), no gene assigned.
- H2O + 3'-CMP => Phosphate + H+ + Cytidine in the cytosol. Cytidine 3'-phosphate phosphohydrolase (EC 3.1.3.6), no gene assigned.
- H2O + 2 H+ + 3-Ureidoisobutyrate => CO2 + NH3 + 3-Aminoisobutanoate in the cytosol. 3-Ureidoisobutyrate amidohydrolase (EC 3.5.1.6), no gene assigned.
- UTP + trdrd => H2O + dUTP + trdox in the cytosol. Ribonucleotide reductase: UTP (EC 1.17.4.2), no gene assigned.
- H2O + dUTP => PPi + dUMP in the cytosol. dUTP nucleotidohydrolase (EC 3.6.1.19, 3.6.1.23), no gene assigned.
- NADP + trdrd => NADPH + H+ + trdox in the cytosol. TRDR (EC 1.6.4.5, 1.8.1.9), no gene assigned.

Subsystem: Pyrimidine metabolism